A KEGG organism pathway
Organism: Pseudonocardia sp. HH130629-09 (Prokaryotes > Bacteria > Actinomycetota > Pseudonocardia)
The steps and any description are KEGG's general ones. This genome's genes are matched to them by orthology.

[Reaction sequence 1]
1. Acetyl-CoA + Oxaloacetate <=> Citrate. Citrate + CoA <=> Acetyl-CoA + H2O + Oxaloacetate (R00351, EC 2.3.3.1, 2.3.3.5). Catalysed by citrate synthase: XF36_03835, XF36_03840, XF36_04490, XF36_03220, XF36_03250, XF36_22120, XF36_22140.
2. Citrate <=> Isocitrate. Citrate <=> cis-Aconitate + H2O (R01325, EC 4.2.1.3). Catalysed by aconitate hydratase: acnA (XF36_09205). Then: Isocitrate <=> cis-Aconitate + H2O (R01900, EC 4.2.1.3). Catalysed by aconitate hydratase: acnA. Alternatively: Citrate <=> Isocitrate (R01324, EC 4.2.1.3). Catalysed by aconitate hydratase: acnA.
3. Isocitrate => 2-Oxoglutarate. Isocitrate + NADP+ <=> Oxalosuccinate + NADPH + H+ (R01899, EC 1.1.1.42). Catalysed by isocitrate dehydrogenase: XF36_01670. Then: Oxalosuccinate <=> 2-Oxoglutarate + CO2 (R00268, EC 1.1.1.42). Catalysed by isocitrate dehydrogenase: XF36_01670. Alternatively: Isocitrate + NADP+ <=> 2-Oxoglutarate + CO2 + NADPH + H+ (R00267, EC 1.1.1.42). Catalysed by isocitrate dehydrogenase: XF36_01670.
4. 2-Oxoglutarate + Enzyme N6-(lipoyl)lysine => [Dihydrolipoyllysine-residue succinyltransferase] S-succinyldihydrolipoyllysine. 2-Oxoglutarate + Thiamin diphosphate <=> 3-Carboxy-1-hydroxypropyl-ThPP + CO2 (R00621, EC 1.2.4.2). Catalysed by multifunctional 2-oxoglutarate metabolism enzyme: kgd (XF36_02465). Then: 3-Carboxy-1-hydroxypropyl-ThPP + Enzyme N6-(lipoyl)lysine <=> [Dihydrolipoyllysine-residue succinyltransferase] S-succinyldihydrolipoyllysine + Thiamin diphosphate (R03316, EC 1.2.4.2). Catalysed by multifunctional 2-oxoglutarate metabolism enzyme: kgd. Alternatively: 2-Oxoglutarate + Enzyme N6-(lipoyl)lysine <=> [Dihydrolipoyllysine-residue succinyltransferase] S-succinyldihydrolipoyllysine + CO2 (R01700, EC 1.2.4.2). Catalysed by multifunctional 2-oxoglutarate metabolism enzyme: kgd.
5. [Dihydrolipoyllysine-residue succinyltransferase] S-succinyldihydrolipoyllysine <=> Succinyl-CoA + Enzyme N6-(dihydrolipoyl)lysine. Succinyl-CoA + Enzyme N6-(dihydrolipoyl)lysine <=> CoA + [Dihydrolipoyllysine-residue succinyltransferase] S-succinyldihydrolipoyllysine (R02570, EC 2.3.1.61). Catalysed by 2-oxoglutarate dehydrogenase E2 component (dihydrolipoamide succinyltransferase): XF36_06165; multifunctional 2-oxoglutarate metabolism enzyme: kgd.
6. Enzyme N6-(dihydrolipoyl)lysine <=> Enzyme N6-(lipoyl)lysine. Enzyme N6-(dihydrolipoyl)lysine + NAD+ <=> Enzyme N6-(lipoyl)lysine + NADH + H+ (R07618, EC 1.8.1.4). Catalysed by dihydrolipoyl dehydrogenase: XF36_10375, XF36_08770.
  Alternative to steps 4-5: 2-Oxoglutarate <=> Succinyl-CoA. 2 Reduced ferredoxin + Succinyl-CoA + CO2 + 2 H+ <=> 2 Oxidized ferredoxin + 2-Oxoglutarate + CoA (R01197, EC 1.2.7.11, 1.2.7.3). Catalysed by 2-oxoglutarate/2-oxoacid ferredoxin oxidoreductase subunit alpha: XF36_00735; 2-oxoglutarate/2-oxoacid ferredoxin oxidoreductase subunit beta: XF36_00730.
7. Succinyl-CoA <=> Succinate. ATP + Succinate + CoA <=> ADP + Orthophosphate + Succinyl-CoA (R00405, EC 6.2.1.5). Catalysed by succinyl-CoA synthetase alpha subunit: XF36_01615; succinyl-CoA synthetase beta subunit: XF36_01610.
8. Succinate <=> Fumarate. Quinone + Succinate <=> Hydroquinone + Fumarate (R02164, EC 1.3.5.1). Catalysed by succinate dehydrogenase flavoprotein subunit: sdhA (XF36_05755), sdhA (XF36_05770); succinate dehydrogenase iron-sulfur subunit: XF36_05760, XF36_05775; succinate dehydrogenase cytochrome b subunit: XF36_05750.
9. Fumarate <=> (S)-Malate. (S)-Malate <=> Fumarate + H2O (R01082, EC 4.2.1.2). Catalysed by fumarate hydratase, class I: XF36_08600; fumarate hydratase, class II: aspA (XF36_20590).
10. (S)-Malate <=> Oxaloacetate. (S)-Malate + NAD+ <=> Oxaloacetate + NADH + H+ (R00342, EC 1.1.1.37). Catalysed by malate dehydrogenase: XF36_15360.

[Reaction sequence 2]
1. Pyruvate + Thiamin diphosphate => 2-(alpha-Hydroxyethyl)thiamine diphosphate. Pyruvate + Thiamin diphosphate <=> 2-(alpha-Hydroxyethyl)thiamine diphosphate + CO2 (R00014, EC 1.2.4.1). Catalysed by pyruvate dehydrogenase E1 component: XF36_08430, XF36_06025.
2. 2-(alpha-Hydroxyethyl)thiamine diphosphate + Enzyme N6-(lipoyl)lysine <=> [Dihydrolipoyllysine-residue acetyltransferase] S-acetyldihydrolipoyllysine + Thiamin diphosphate (R03270, EC 1.2.4.1). Catalysed by pyruvate dehydrogenase E1 component: XF36_08430, XF36_06025.
3. [Dihydrolipoyllysine-residue acetyltransferase] S-acetyldihydrolipoyllysine <=> Acetyl-CoA + Enzyme N6-(dihydrolipoyl)lysine. Acetyl-CoA + Enzyme N6-(dihydrolipoyl)lysine <=> CoA + [Dihydrolipoyllysine-residue acetyltransferase] S-acetyldihydrolipoyllysine (R02569, EC 2.3.1.12). Catalysed by pyruvate dehydrogenase E2 component (dihydrolipoyllysine-residue acetyltransferase): XF36_08765.
  Alternative to steps 1-3: Pyruvate => Acetyl-CoA. Pyruvate + CoA + NAD+ <=> Acetyl-CoA + CO2 + NADH + H+ (R00209, EC 1.2.1.104). Catalysed by pyruvate dehydrogenase E1 component: XF36_08430, XF36_06025; dihydrolipoyl dehydrogenase: XF36_10375, XF36_08770; pyruvate dehydrogenase E2 component (dihydrolipoyllysine-residue acetyltransferase): XF36_08765. Alternatively: 2 Reduced ferredoxin + Acetyl-CoA + CO2 + 2 H+ <=> 2 Oxidized ferredoxin + Pyruvate + CoA (R01196, EC 1.2.7.11). Catalysed by 2-oxoglutarate/2-oxoacid ferredoxin oxidoreductase subunit alpha: XF36_00735; 2-oxoglutarate/2-oxoacid ferredoxin oxidoreductase subunit beta: XF36_00730.
4. Enzyme N6-(dihydrolipoyl)lysine <=> Enzyme N6-(lipoyl)lysine. Reaction R07618 (XF36_10375, XF36_08770), as in step 6 of reaction sequence 1.

[Further reactions]
  Oxaloacetate => Phosphoenolpyruvate. GTP + Oxaloacetate <=> GDP + Phosphoenolpyruvate + CO2 (R00431, EC 4.1.1.32). Catalysed by phosphoenolpyruvate carboxykinase (GTP): XF36_27390.
  Oxaloacetate => Phosphoenolpyruvate. ITP + Oxaloacetate <=> IDP + Phosphoenolpyruvate + CO2 (R00726, EC 4.1.1.32). Catalysed by phosphoenolpyruvate carboxykinase (GTP): XF36_27390.
  Pyruvate => Oxaloacetate. ATP + Pyruvate + HCO3- <=> ADP + Orthophosphate + Oxaloacetate (R00344, EC 6.4.1.1). Catalysed by pyruvate carboxylase: XF36_06920.

[Compounds on the reference map, across all species]
Pyruvate; Acetyl-CoA; 2-Oxoglutarate; Oxaloacetate; Succinate; Thiamin diphosphate; Phosphoenolpyruvate; Succinyl-CoA; Fumarate; (S)-Malate; Citrate; Isocitrate; cis-Aconitate; 2-(alpha-Hydroxyethyl)thiamine diphosphate; Oxalosuccinate; 3-Carboxy-1-hydroxypropyl-ThPP; Enzyme N6-(lipoyl)lysine; Enzyme N6-(dihydrolipoyl)lysine; [Dihydrolipoyllysine-residue succinyltransferase] S-succinyldihydrolipoyllysine; [Dihydrolipoyllysine-residue acetyltransferase] S-acetyldihydrolipoyllysine

This pathway is Citrate cycle (TCA cycle) - Pseudonocardia sp. HH130629-09.
KEGG pathway pseh00020
Class: Metabolism > Carbohydrate metabolism

The citrate cycle (TCA cycle, Krebs cycle) is an important aerobic pathway for the final steps of the oxidation of carbohydrates and fatty acids. The cycle starts with acetyl-CoA, the activated form of acetate, derived from glycolysis and pyruvate oxidation for carbohydrates and from beta oxidation of fatty acids. The two-carbon acetyl group in acetyl-CoA is transferred to the four-carbon compound of oxaloacetate to form the six-carbon compound of citrate. In a series of reactions two carbons in citrate are oxidized to CO2 and the reaction pathway supplies NADH for use in the oxidative phosphorylation and other metabolic processes. The pathway also supplies important precursor metabolites including 2-oxoglutarate. At the end of the cycle the remaining four-carbon part is transformed back to oxaloacetate. According to the genome sequence data, many organisms seem to lack genes for the full cycle, but contain genes for specific segments.

[Modules complete in this genome]
  Citrate cycle, first carbon oxidation, oxaloacetate => 2-oxoglutarate (M00010)
  Citrate cycle, second carbon oxidation, 2-oxoglutarate => oxaloacetate (M00011)
  Gluconeogenesis, oxaloacetate => fructose-6P (M00003)
  Citrate cycle (TCA cycle, Krebs cycle) (M00009)
  Pyruvate oxidation, pyruvate => acetyl-CoA (M00307)
  Methylcitrate cycle (M00982)

[Related pathways]
  Glycolysis / Gluconeogenesis; Ascorbate and aldarate metabolism; Fatty acid biosynthesis; Fatty acid degradation; Oxidative phosphorylation; Arginine biosynthesis; Alanine, aspartate and glutamate metabolism; Valine, leucine and isoleucine degradation; Tyrosine metabolism; D-Amino acid metabolism; Glyoxylate and dicarboxylate metabolism
